A KEGG organism pathway
Organism: Sinorhizobium meliloti BL225C (Prokaryotes > Bacteria > Alphaproteobacteria > Sinorhizobium)
Derived from the reference map by orthology, which does not show that the pathway is active here.
Only part of this genome's gene assignments is listed here.

[Genes]
SinmeB_3348: Polyribonucleotide nucleotidyltransferase [K00962; EC 2.7.7.8]
SinmeB_2582: Crossover junction endodeoxyribonuclease ruvC [K01159; EC 3.1.21.10]
SinmeB_3279: DNA polymerase I [K02335; EC 2.7.7.7]
SinmeB_0916: DNA polymerase III, alpha subunit [K02337; EC 2.7.7.7]
SinmeB_3441: DNA polymerase III, beta subunit [K02338; EC 2.7.7.7]
SinmeB_0781: DNA polymerase III chi subunit HolC [K02339; EC 2.7.7.7]
SinmeB_3099: DNA polymerase III, delta subunit [K02340; EC 2.7.7.7]
SinmeB_1277: DNA polymerase III subunit delta' [K02341; EC 2.7.7.7]
SinmeB_3112: DNA polymerase III, epsilon subunit [K02342; EC 2.7.7.7]
SinmeB_5541: Exonuclease RNase T and DNA polymerase III [K02342; EC 2.7.7.7]
SinmeB_3334: DNA polymerase III, subunits gamma and tau [K02343; EC 2.7.7.7]
SinmeB_1226: single-strand binding protein [K03111]
SinmeB_2581: Holliday junction ATP-dependent DNA helicase ruvA [K03550]
SinmeB_2580: Holliday junction ATP-dependent DNA helicase ruvB [K03551; EC 5.6.2.4]
SinmeB_1549: Protein recA [K03553]
SinmeB_0710: DNA repair protein recO [K03584]
SinmeB_3292: DNA replication and repair protein recF [K03629]
SinmeB_1989: DNA repair protein RecN [K03631]
SinmeB_1199: ATP-dependent DNA helicase, RecQ family [K03654; EC 5.6.2.4]
SinmeB_2145: ATP-dependent DNA helicase RecQ [K03654; EC 5.6.2.4]
SinmeB_1399: ATP-dependent DNA helicase RecG [K03655; EC 5.6.2.4]
SinmeB_1966: UvrD\/REP helicase [K03657; EC 5.6.2.4]
SinmeB_5337: UvrD\/REP helicase [K03657; EC 5.6.2.4]
SinmeB_2866: primosomal protein N' [K04066; EC 5.6.2.4]
SinmeB_3337: Recombination protein recR [K06187]
SinmeB_1470: single-stranded-DNA-specific exonuclease RecJ [K07462; EC 3.1.-.-]
SinmeB_3140: double-strand break repair helicase AddA [K16898; EC 5.6.2.4, 3.1.-.-]
SinmeB_3141: double-strand break repair protein AddB [K16899; EC 5.6.2.4, 3.1.-.-]

Name of this pathway: Homologous recombination - Sinorhizobium meliloti BL225C
KEGG pathway smq03440
Class: Genetic Information Processing > Replication and repair
